palmitoleate biosynthesis I (from (5Z)-dodec-5-enoate) in an organism or community that the file does not name
Subsystem of GCA_023347275.1 (dienerlab/2026_strain_course), a genome-scale metabolic model of an organism or community that the file does not name. It holds 76 reactions and 6 genes.

reaction | equation | compartment | EC | gene rule | PMID
rxn05324_c0: Dodecanoyl-[acyl-carrier protein]:malonyl-CoA C-acyltransferase(decarboxylating, oxoacyl- and enoyl-reducing) | H+ + NADH + (2E)-Dodecenoyl-[acp] → NAD + Dodecanoyl-ACP | cytosol | 1.3.1.9 | CP094468_1_1839 | -
rxn05345_c0: dodecanoyl-[acyl-carrier-protein]:malonyl-[acyl-carrier-protein] C-acyltransferase (decarboxylating) | H+ + Dodecanoyl-ACP + Malonyl-acyl-carrierprotein- → CO2 + 3-oxotetradecanoyl-acp + ACP | cytosol | 2.3.1.179, 2.3.1.41 | CP094468_1_1835 or CP094468_1_1840 | -
rxn05342_c0: (3R)-3-Hydroxytetradecanoyl-[acyl-carrier-protein]:NADP+ oxidoreductase | NADP + HMA ⇌ H+ + NADPH + 3-oxotetradecanoyl-acp | cytosol | 1.1.1.100 | - | -
rxn06556_c0: Dodecanoyl-[acyl-carrier-protein] hydrolase | H2O + Dodecanoyl-ACP → H+ + ACP + ddca | cytosol | 3.1.2.21 | CP094468_1_1079 or CP094468_1_188 or CP094468_1_97 | -
rxn05329_c0: (3R)-3-Hydroxybutanoyl-[acyl-carrier-protein] hydro-lyase | (R)-3-Hydroxybutanoyl-[acyl-carrier protein] → H2O + But-2-enoyl-[acyl-carrier protein] | cytosol | 4.2.1.59 | - | -
rxn05322_c0: Butyryl-[acyl-carrier protein]:malonyl-CoA C-acyltransferase(decarboxylating, oxoacyl- and enoyl-reducing) | H+ + NADH + But-2-enoyl-[acyl-carrier protein] → NAD + Butyryl-ACP | cytosol | 1.3.1.9 | CP094468_1_1839 | -
rxn05346_c0: butyryl-[acyl-carrier protein]:malonyl-[acyl-carrier-protein] C-acyltransferase (decarboxylating) | H+ + Butyryl-ACP + Malonyl-acyl-carrierprotein- → CO2 + 3-Oxohexanoyl-[acp] + ACP | cytosol | 2.3.1.179, 2.3.1.41 | CP094468_1_1835 or CP094468_1_1840 | -
rxn05337_c0: (3R)-3-Hydroxyhexanoyl-[acyl-carrier-protein]:NADP+ oxidoreductase | NADP + D-3-Hydroxyhexanoyl-[acp] ⇌ H+ + NADPH + 3-Oxohexanoyl-[acp] | cytosol | 1.1.1.100 | - | -
rxn07981_c0: 3-hydroxyacyl-[acyl-carrier-protein] dehydratase (n-C4:0) | (R)-3-Hydroxyacyl-[acyl-carrier protein] ⇌ H2O + But-2-enoyl-[acyl-carrier protein] | cytosol | 4.2.1.59 | - | -
rxn05330_c0: (3R)-3-Hydroxybutanoyl-[acyl-carrier-protein] hydro-lyase | D-3-Hydroxyhexanoyl-[acp] ⇌ H2O + (2E)-Hexenoyl-[acp] | cytosol | 4.2.1.59 | - | -
rxn05326_c0: Hexanoyl-[acyl-carrier protein]:malonyl-CoA C-acyltransferase(decarboxylating, oxoacyl- and enoyl-reducing) | H+ + NADH + (2E)-Hexenoyl-[acp] → NAD + Hexanoyl-ACP | cytosol | 1.3.1.9 | CP094468_1_1839 | -
rxn05350_c0: hexanoyl-[acyl-carrier protein]:malonyl-[acyl-carrier-protein] C-acyltransferase (decarboxylating) | H+ + Hexanoyl-ACP + Malonyl-acyl-carrierprotein- → CO2 + 3-oxooctanoyl-acp + ACP | cytosol | 2.3.1.179, 2.3.1.41 | CP094468_1_1835 or CP094468_1_1840 | -
rxn05341_c0: (3R)-3-Hydroxyoctanoyl-[acyl-carrier-protein]:NADP+ oxidoreductase | NADP + (R)-3-Hydroxyoctanoyl-[acyl-carrier protein] ⇌ H+ + NADPH + 3-oxooctanoyl-acp | cytosol | 1.1.1.100 | - | -
rxn05332_c0: (3R)-3-Hydroxypalmitoyl-[acyl-carrier-protein] hydro-lyase | R-3-hydroxypalmitoyl-acyl-carrierprotein- ⇌ H2O + (2E)-Hexadecenoyl-[acp] | cytosol | 4.2.1.59 | - | -
rxn05328_c0: Hexadecanoyl-[acyl-carrier protein]:malonyl-CoA C-acyltransferase(decarboxylating, oxoacyl- and enoyl-reducing) | H+ + NADH + (2E)-Hexadecenoyl-[acp] → NAD + hexadecanoyl-acp | cytosol | 1.3.1.9 | CP094468_1_1839 | -
rxn08392_c0: trans hexadecenoyl-[acp] reductase | H+ + NADH + (2E)-Hexadecenoyl-[acp] → NAD + Palmitoyl-ACP | cytosol | 1.3.1.9 | CP094468_1_1839 | -
rxn08001_c0: 3-oxoacyl-[acyl-carrier-protein] synthase (n-C18:0) | H+ + Malonyl-acyl-carrierprotein- + Palmitoyl-ACP → CO2 + ACP + 3-Oxooctadecanoyl-[acyl-carrier protein] | cytosol | 2.3.1.179, 2.3.1.41 | CP094468_1_1835 | -
rxn07992_c0: 3-oxoacyl-[acyl-carrier-protein] reductase (n-C18:0) | H+ + NADPH + 3-Oxooctadecanoyl-[acyl-carrier protein] ⇌ NADP + R-3-Hydroxyoctadecanoyl-acyl-carrierprotein- | cytosol | 1.1.1.100 | - | -
rxn07979_c0: 3-hydroxyacyl-[acyl-carrier-protein] dehydratase (n-C18:0) | R-3-Hydroxyoctadecanoyl-acyl-carrierprotein- → H2O + trans-octadec-2-enoyl-[acyl-carrier protein] | cytosol | 4.2.1.59 | - | -
rxn05334_c0: (3R)-3-Hydroxybutanoyl-[acyl-carrier-protein] hydro-lyase | (R)-3-Hydroxyoctanoyl-[acyl-carrier protein] → H2O + (2E)-Octenoyl-[acp] | cytosol | 4.2.1.59 | - | -
rxn05325_c0: Octanoyl-[acyl-carrier protein]:malonyl-CoA C-acyltransferase(decarboxylating, oxoacyl- and enoyl-reducing) | H+ + NADH + (2E)-Octenoyl-[acp] → NAD + Octanoyl-ACP | cytosol | 1.3.1.9 | CP094468_1_1839 | -
rxn05343_c0: Octanoyl-[acyl-carrier protein]:malonyl-[acyl-carrier-protein] C-acyltransferase (decarboxylating) | H+ + Octanoyl-ACP + Malonyl-acyl-carrierprotein- → CO2 + 3-oxodecanoyl-acp + ACP | cytosol | 2.3.1.179, 2.3.1.41 | CP094468_1_1835 or CP094468_1_1840 | -
rxn05338_c0: (3R)-3-Hydroxydecanoyl-[acyl-carrier-protein]:NADP+ oxidoreductase | H+ + NADPH + 3-oxodecanoyl-acp → NADP + (R)-3-Hydroxydecanoyl-[acyl-carrier protein] | cytosol | 1.1.1.100 | - | -
rxn05333_c0: (3R)-3-Hydroxybutanoyl-[acyl-carrier-protein] hydro-lyase | (R)-3-Hydroxydecanoyl-[acyl-carrier protein] ⇌ H2O + (2E)-Decenoyl-[acp] | cytosol | 4.2.1.59 | - | -
rxn05327_c0: Decanoyl-[acyl-carrier protein]:malonyl-CoA C-acyltransferase(decarboxylating, oxoacyl- and enoyl-reducing) | H+ + NADH + (2E)-Decenoyl-[acp] → NAD + Decanoyl-ACP | cytosol | 1.3.1.9 | CP094468_1_1839 | -
rxn05348_c0: Decanoyl-[acyl-carrier protein]:malonyl-[acyl-carrier-protein] C-acyltransferase (decarboxylating) | H+ + Decanoyl-ACP + Malonyl-acyl-carrierprotein- → CO2 + 3-oxododecanoyl-acp + ACP | cytosol | 2.3.1.179, 2.3.1.41 | CP094468_1_1835 or CP094468_1_1840 | -
rxn05340_c0: (3R)-3-Hydroxydodecanoyl-[acyl-carrier-protein]:NADP+ oxidoreductase | NADP + D-3-Hydroxydodecanoyl-[acp] ⇌ H+ + NADPH + 3-oxododecanoyl-acp | cytosol | 1.1.1.100 | - | -
rxn05335_c0: (3R)-3-Hydroxypalmitoyl-[acyl-carrier-protein] hydro-lyase | HMA ⇌ H2O + (2E)-Tetradecenoyl-[acp] | cytosol | 4.2.1.59 | - | -
rxn05323_c0: Tetradecanoyl-[acyl-carrier protein]:malonyl-CoA C-acyltransferase(decarboxylating, oxoacyl- and enoyl-reducing) | H+ + NADH + (2E)-Tetradecenoyl-[acp] → NAD + Myristoyl-ACP | cytosol | 1.3.1.9 | CP094468_1_1839 | -
rxn05344_c0: Tetradecanoyl-[acyl-carrier protein]:malonyl-[acyl-carrier-protein] C-acyltransferase (decarboxylating) | H+ + Myristoyl-ACP + Malonyl-acyl-carrierprotein- → CO2 + 3-oxohexadecanoyl-acp + ACP | cytosol | 2.3.1.179, 2.3.1.41 | CP094468_1_1835 or CP094468_1_1840 | -
rxn05336_c0: (3R)-3-Hydroxypalmitoyl-[acyl-carrier-protein]:NADP+ oxidoreductase | NADP + R-3-hydroxypalmitoyl-acyl-carrierprotein- ⇌ H+ + NADPH + 3-oxohexadecanoyl-acp | cytosol | 1.1.1.100 | - | -
rxn05339_c0: (3R)-3-Hydroxybutanoyl-[acyl-carrier protein]:NADP+ oxidoreductase | NADP + (R)-3-Hydroxybutanoyl-[acyl-carrier protein] ⇌ H+ + NADPH + Acetoacetyl-ACP | cytosol | 1.1.1.100 | - | -
rxn05347_c0: Acyl-[acyl-carrier-protein]:malonyl-[acyl-carrier-protein] C-acyltransferase (decarboxylating) | H+ + Malonyl-acyl-carrierprotein- + Acetyl-ACP → CO2 + Acetoacetyl-ACP + ACP | cytosol | 2.3.1.179, 2.3.1.41 | CP094468_1_1835 or CP094468_1_1840 | -
rxn05360_c0: 4-methyl-3-oxo-hexanoyl-ACP:NADP+ oxidoreductase | H+ + NADPH + 4-methyl-3-oxo-hexanoyl-ACP ⇌ NADP + 4-methyl-3-hydroxy-hexanoyl-ACP | cytosol | 1.1.1.100 | - | -
rxn05364_c0: 6-methyl-3-oxo-octanoyl-ACP:NADP+ oxidoreductase | H+ + NADPH + 6-methyl-3-oxo-octanoyl-ACP ⇌ NADP + 6-methyl-3-hydroxy-octanoyl-ACP | cytosol | 1.1.1.100 | - | -
rxn05368_c0: 8-methyl-3-oxo-decanoyl-ACP:NADP+ oxidoreductase | H+ + NADPH + 8-methyl-3-oxo-decanoyl-ACP ⇌ NADP + 8-methyl-3-hydroxy-decanoyl-ACP | cytosol | 1.1.1.100 | - | -
rxn05372_c0: 10-methyl-3-oxo-dodecanoyl-ACP:NADP+ oxidoreductase | H+ + NADPH + 10-methyl-3-oxo-dodecanoyl-ACP ⇌ NADP + 10-methyl-3-hydroxy-dodecanoyl-ACP | cytosol | 1.1.1.100 | - | -
rxn05376_c0: 12-methyl-3-oxo-tetra-decanoyl-ACP:NADP+ oxidoreductase | H+ + NADPH + 12-methyl-3-oxo-tetra-decanoyl-ACP ⇌ NADP + 12-methyl-3-hydroxy-tetra-decanoyl-ACP | cytosol | 1.1.1.100 | - | -
rxn05380_c0: 14-methyl-3-oxo-hexa-decanoyl-ACP:NADP+ oxidoreductase | H+ + NADPH + 14-methyl-3-oxo-hexa-decanoyl-ACP ⇌ NADP + 14-methyl-3-hydroxy-hexa-decanoyl-ACP | cytosol | 1.1.1.100 | - | -
rxn05385_c0: 5-methyl-3-oxo-hexanoyl-ACP:NADP+ oxidoreductase | H+ + NADPH + 5-methyl-3-oxo-hexanoyl-ACP ⇌ NADP + 5-methyl-3-hydroxy-hexanoyl-ACP | cytosol | 1.1.1.100 | - | -
rxn05389_c0: 7-methyl-3-oxo-octanoyl-ACP:NADP+ oxidoreductase | H+ + NADPH + 7-methyl-3-oxo-octanoyl-ACP ⇌ NADP + 7-methyl-3-hydroxy-octanoyl-ACP | cytosol | 1.1.1.100 | - | -
rxn05393_c0: 9-methyl-3-oxo-decanoyl-ACP:NADP+ oxidoreductase | H+ + NADPH + 9-methyl-3-oxo-decanoyl-ACP ⇌ NADP + 9-methyl-3-hydroxy-decanoyl-ACP | cytosol | 1.1.1.100 | - | -
rxn05397_c0: 11-methyl-3-oxo-dodecanoyl-ACP:NADP+ oxidoreductase | H+ + NADPH + 11-methyl-3-oxo-dodecanoyl-ACP ⇌ NADP + 11-methyl-3-hydroxy-dodecanoyl-ACP | cytosol | 1.1.1.100 | - | -
rxn05401_c0: 13-methyl-3-oxo-tetra-decanoyl-ACP:NADP+ oxidoreductase | H+ + NADPH + 13-methyl-3-oxo-tetra-decanoyl-ACP ⇌ NADP + 13-methyl-3-hydroxy-tetra-decanoyl-ACP | cytosol | 1.1.1.100 | - | -
rxn05405_c0: 15-methyl-3-oxo-hexa-decanoyl-ACP:NADP+ oxidoreductase | H+ + NADPH + 15-methyl-3-oxo-hexa-decanoyl-ACP ⇌ NADP + 15-methyl-3-hydroxy-hexa-decanoyl-ACP | cytosol | 1.1.1.100 | - | -
rxn05410_c0: 4-methyl-3-oxo-pentanoyl-ACP:NADP+ oxidoreductase | H+ + NADPH + 4-methyl-3-oxo-pentanoyl-ACP ⇌ NADP + 4-methyl-3-hydroxy-pentanoyl-ACP | cytosol | 1.1.1.100 | - | -
rxn05414_c0: 6-methyl-3-oxo-heptanoyl-ACP:NADP+ oxidoreductase | H+ + NADPH + 6-methyl-3-oxo-heptanoyl-ACP ⇌ NADP + 6-methyl-3-hydroxy-heptanoyl-ACP | cytosol | 1.1.1.100 | - | -
rxn05418_c0: 8-methyl-3-oxo-nonanoyl-ACP:NADP+ oxidoreductase | H+ + NADPH + 8-methyl-3-oxo-nonanoyl-ACP ⇌ NADP + 8-methyl-3-hydroxy-nonanoyl-ACP | cytosol | 1.1.1.100 | - | -
rxn05422_c0: 10-methyl-3-oxo-undecanoyl-ACP:NADP+ oxidoreductase | H+ + NADPH + 10-methyl-3-oxo-undecanoyl-ACP ⇌ NADP + 10-methyl-3-hydroxy-undecanoyl-ACP | cytosol | 1.1.1.100 | - | -
rxn05426_c0: 12-methyl-3-oxo-tridecanoyl-ACP:NADP+ oxidoreductase | H+ + NADPH + 12-methyl-3-oxo-tridecanoyl-ACP ⇌ NADP + 12-methyl-3-hydroxy-tridecanoyl-ACP | cytosol | 1.1.1.100 | - | -
rxn05430_c0: 14-methyl-3-oxo-pentadecanoyl-ACP:NADP+ oxidoreductase | H+ + NADPH + 14-methyl-3-oxo-pentadecanoyl-ACP ⇌ NADP + 14-methyl-3-hydroxy-pentadecanoyl-ACP | cytosol | 1.1.1.100 | - | -
rxn05461_c0: 3-Hydroxyoctodecanoyl-ACP:NADP+ oxidoreductase | H+ + NADPH + 3-Oxooctodecanoyl-ACP ⇌ NADP + 3-Hydroxyoctodecanoyl-ACP | cytosol | 1.1.1.100 | - | -
rxn05994_c0: acyl-[acyl-carrier-protein]:NAD+ oxidoreductase | H+ + NADH + trans-2,3-Dehydroacyl-[acyl-carrier protein] → NAD + Acyl-[acyl-carrier protein] | cytosol | 1.3.1.9 | CP094468_1_1839 | -
rxn06698_c0: (3R)-3-Hydroxypalmitoyl-[acyl-carrier protein] hydro-lyase | R-3-hydroxypalmitoyl-acyl-carrierprotein- ⇌ H2O + 2-Hexadecenoyl-[acyl-carrier protein] | cytosol | 4.2.1.59 | - | -
rxn07579_c0: rxn07579 | H+ + NADH + (2E)-Octadecenoyl-[acp] → NAD + Stearoyl-[acyl-carrier protein] | cytosol | 1.3.1.9 | CP094468_1_1839 | -
rxn07997_c0: 3-oxoacyl-[acyl-carrier-protein] synthase (n-C12:1) | H+ + Malonyl-acyl-carrierprotein- + cis-dec-3-enoyl-[acyl-carrier protein] → CO2 + ACP + 3-oxo-cis-dodec-5-enoyl-[acyl-carrier protein] | cytosol | 2.3.1.179, 2.3.1.41 | CP094468_1_1835 | -
rxn07987_c0: 3-oxoacyl-[acyl-carrier-protein] reductase (n-C12:1) | H+ + NADPH + 3-oxo-cis-dodec-5-enoyl-[acyl-carrier protein] ⇌ NADP + (R)-3-hydroxy-cis-dodec-5-enoyl-[acyl-carrier protein] | cytosol | 1.1.1.100 | - | -
rxn07976_c0: 3-hydroxyacyl-[acyl-carrier-protein] dehydratase (n-C12:1) | (R)-3-hydroxy-cis-dodec-5-enoyl-[acyl-carrier protein] → H2O + trans-3-cis-5-dodecenoyl-[acyl-carrier protein] | cytosol | 4.2.1.59 | - | -
rxn08386_c0: enoyl-[acyl-carrier-protein] reductase (NADH) (n-C12:1) | H+ + NADH + trans-3-cis-5-dodecenoyl-[acyl-carrier protein] ⇌ NAD + cis-dodec-5-enoyl-[acyl-carrier protein] | cytosol | 1.3.1.9 | CP094468_1_1839 | -
rxn07998_c0: 3-oxoacyl-[acyl-carrier-protein] synthase (n-C14:1) | H+ + Malonyl-acyl-carrierprotein- + cis-dodec-5-enoyl-[acyl-carrier protein] → CO2 + ACP + 3-oxo-cis-myristol-7-eoyl-[acyl-carrier protein] | cytosol | 2.3.1.179, 2.3.1.41 | CP094468_1_1835 | -
rxn07989_c0: 3-oxoacyl-[acyl-carrier-protein] reductase (n-C14:1) | H+ + NADPH + 3-oxo-cis-myristol-7-eoyl-[acyl-carrier protein] ⇌ NADP + (R)-3-hydroxy-cis-myristol-7-eoyl-[acyl-carrier protein] | cytosol | 1.1.1.100 | - | -
rxn07977_c0: 3-hydroxyacyl-[acyl-carrier-protein] dehydratase (n-C14:1) | (R)-3-hydroxy-cis-myristol-7-eoyl-[acyl-carrier protein] → H2O + trans-3-cis-7-myristoleoyl-[acyl-carrier protein] | cytosol | 4.2.1.59 | - | -
rxn08390_c0: enoyl-[acyl-carrier-protein] reductase (NADH) (n-C14:1) | H+ + NADH + trans-3-cis-7-myristoleoyl-[acyl-carrier protein] ⇌ NAD + Tetradecenoyl-ACP | cytosol | 1.3.1.9 | CP094468_1_1839 | -
rxn08000_c0: 3-oxoacyl-[acyl-carrier-protein] synthase (n-C16:1) | H+ + Malonyl-acyl-carrierprotein- + Tetradecenoyl-ACP → CO2 + ACP + 3-oxo-cis-palm-9-eoyl-[acyl-carrier protein] | cytosol | 2.3.1.179, 2.3.1.41 | CP094468_1_1835 | -
rxn07991_c0: 3-oxoacyl-[acyl-carrier-protein] reductase (n-C16:1) | H+ + NADPH + 3-oxo-cis-palm-9-eoyl-[acyl-carrier protein] ⇌ NADP + (R)-3-hydroxy-cis-palm-9-eoyl-[acyl-carrier protein] | cytosol | 1.1.1.100 | - | -
rxn07978_c0: 3-hydroxyacyl-[acyl-carrier-protein] dehydratase (n-C16:1) | (R)-3-hydroxy-cis-palm-9-eoyl-[acyl-carrier protein] → H2O + trans-3-cis-9-palmitoleoyl-[acyl-carrier protein] | cytosol | 4.2.1.59 | - | -
rxn08394_c0: enoyl-[acyl-carrier-protein] reductase (NADH) (n-C16:1) | H+ + NADH + trans-3-cis-9-palmitoleoyl-[acyl-carrier protein] ⇌ NAD + Hexadecenoyl-ACP | cytosol | 1.3.1.9 | CP094468_1_1839 | -
rxn08002_c0: 3-oxoacyl-[acyl-carrier-protein] synthase (n-C18:1) | H+ + Malonyl-acyl-carrierprotein- + Hexadecenoyl-ACP → CO2 + ACP + 3-oxo-cis-vacc-11-enoyl-[acyl-carrier protein] | cytosol | 2.3.1.179, 2.3.1.41 | CP094468_1_1835 | -
rxn07993_c0: 3-oxoacyl-[acyl-carrier-protein] reductase (n-C18:1) | H+ + NADPH + 3-oxo-cis-vacc-11-enoyl-[acyl-carrier protein] ⇌ NADP + (R)-3-hydroxy-cis-vacc-11-enoyl-[acyl-carrier protein] | cytosol | 1.1.1.100 | - | -
rxn07980_c0: 3-hydroxyacyl-[acyl-carrier-protein] dehydratase (n-C18:1) | (R)-3-hydroxy-cis-vacc-11-enoyl-[acyl-carrier protein] → H2O + trans-3-cis-11-vacceoyl-[acyl-carrier protein] | cytosol | 4.2.1.59 | - | -
rxn08398_c0: enoyl-[acyl-carrier-protein] reductase (NADH) (n-C18:1) | H+ + NADH + trans-3-cis-11-vacceoyl-[acyl-carrier protein] ⇌ NAD + Octadecenoyl-ACP | cytosol | 1.3.1.9 | CP094468_1_1839 | -
rxn13667_c0: b-ketoacyl synthetase (Iso-C14:0) | 12 H+ + 8 NADPH + 4 Malonyl-acyl-carrierprotein- + Iso-C6:0 ACP → 4 H2O + 4 CO2 + 8 NADP + 4 ACP + Iso-C14:0 ACP | cytosol | 2.3.1.179, 2.3.1.41 | CP094468_1_1835 | -
rxn13668_c0: b-ketoacyl synthetase (Iso-C15:0) | 12 H+ + 8 NADPH + 4 Malonyl-acyl-carrierprotein- + Iso-C7:0 ACP → 4 H2O + 4 CO2 + 8 NADP + 4 ACP + iso-C15:0 ACP | cytosol | 2.3.1.179, 2.3.1.41 | CP094468_1_1835 | -
rxn13669_c0: b-ketoacyl synthetase (C15:0) | 15 H+ + 10 NADPH + 5 Malonyl-acyl-carrierprotein- + Fatty Acid (n-C5:0 ACP) → 5 H2O + 5 CO2 + 10 NADP + 5 ACP + pentadecanoyl-ACP (n-C15:0ACP) | cytosol | 2.3.1.179, 2.3.1.41 | CP094468_1_1835 | -
rxn13671_c0: b-ketoacyl synthetase (Iso-C16:0) | 15 H+ + 10 NADPH + 5 Malonyl-acyl-carrierprotein- + Iso-C6:0 ACP → 5 H2O + 5 CO2 + 10 NADP + 5 ACP + Iso-C16:0 ACP | cytosol | 2.3.1.179, 2.3.1.41 | CP094468_1_1835 | -
rxn13673_c0: b-ketoacyl synthetase (C17:0) | 18 H+ + 12 NADPH + 6 Malonyl-acyl-carrierprotein- + Fatty Acid (n-C5:0 ACP) → 6 H2O + 6 CO2 + 12 NADP + 6 ACP + heptadecanoyl-ACP (n-C17:0ACP) | cytosol | 2.3.1.179, 2.3.1.41 | CP094468_1_1835 | -

Genes: CP094468_1_1839, CP094468_1_1835, CP094468_1_1840, CP094468_1_1079, CP094468_1_188, CP094468_1_97